Vitamins and Cofactor Biosynthesis in an organism or community that the file does not name
Subsystem of SRR9220085.asm1 (Gibbons-Lab/2021_microbiome_course_data), a genome-scale metabolic model of an organism or community that the file does not name. It holds 4 reactions and 2 genes.
The model file names no subsystems; reactions are grouped by the subsystem or pathway that their identifiers have in BiGG, VMH, KEGG or MetaCyc, so a group may be only a fragment of its pathway.

1. Hydroxymethylpyrimidine kinase (CTP)
   4-Amino-5-hydroxymethyl-2-methylpyrimidine + CTP → 4-Amino-2-methyl-5-phosphomethylpyrimidine + CDP + H+  (cytosol)
   Genes: k141_20_184

2. Hydroxymethylpyrimidine kinase (UTP)
   4-Amino-5-hydroxymethyl-2-methylpyrimidine + UTP → 4-Amino-2-methyl-5-phosphomethylpyrimidine + H+ + UDP  (cytosol)
   Genes: k141_20_184

3. Hydroxymethylpyrimidine kinase (GTP)
   4-Amino-5-hydroxymethyl-2-methylpyrimidine + GTP → 4-Amino-2-methyl-5-phosphomethylpyrimidine + GDP + H+  (cytosol)
   Genes: k141_20_184

4. Phosphopantothenate-cysteine ligase, EC 6.3.2.5
   D-4'-Phosphopantothenate + CTP + L-Cysteine → N-((R)-4-Phosphopantothenoyl)-L-cysteine + CDP + H+ + Phosphate  (cytosol)
   Genes: k141_11_10